# Cardiolipin Biosynthesis CL(a-13:0/i-14:0/i-12:0/i-21:0)[rac] (SMP0559717, PW591766)

Organism: Bos taurus
Category: Metabolite Pathway / Metabolic
Propagated by homology from SMP0389234

## Description
Cardiolipin (CL) is an important component of the inner mitochondrial membrane where it constitutes about 20% of the total lipid composition. It is essential for the optimal function of numerous enzymes that are involved in mitochondrial energy metabolism (Wikipedia). Cardiolipin biosynthesis occurs mainly in the mitochondria, but there also exists an alternative synthesis route for CDP-diacylglycerol that takes place in the endoplasmic reticulum. This second route may supplement this pathway. All membrane-localized enzymes are coloured dark green in the image. First, dihydroxyacetone phosphate (or glycerone phosphate) from glycolysis is used by the cytosolic enzyme glycerol-3-phosphate dehydrogenase [NAD(+)] to synthesize sn-glycerol 3-phosphate. Second, the mitochondrial outer membrane enzyme glycerol-3-phosphate acyltransferase esterifies an acyl-group to the sn-1 position of sn-glycerol 3-phosphate to form 1-acyl-sn-glycerol 3-phosphate (lysophosphatidic acid or LPA). Third, the enzyme 1-acyl-sn-glycerol-3-phosphate acyltransferase converts LPA into phosphatidic acid (PA or 1,2-diacyl-sn-glycerol 3-phosphate) by esterifying an acyl-group to the sn-2 position of the glycerol backbone. PA is then transferred to the inner mitochondrial membrane to continue cardiolipin synthesis. Fourth, magnesium-dependent phosphatidate cytidylyltransferase catalyzes the conversion of PA into CDP-diacylglycerol. Fifth, CDP-diacylglycerol--glycerol-3-phosphate 3-phosphatidyltransferase synthesizes phosphatidylglycerophosphate (PGP). Sixth, phosphatidylglycerophosphatase and protein-tyrosine phosphatase dephosphorylates PGP to form phosphatidylglycerol (PG). Last, cardiolipin synthase catalyzes the synthesis of cardiolipin by transferring a phosphatidyl group from a second CDP-diacylglycerol to PG. It requires a divalent metal cation cofactor.

## Reactions among these elements
1. Dihydroxyacetone phosphate + NADH => Glycerol 3-phosphate + NAD; enzyme: Glycerol-3-phosphate dehydrogenase [NAD(+)], cytoplasmic (GPD1)
2. Anteisotridecanoyl-CoA + Glycerol 3-phosphate => Coenzyme A + LysoPA(a-13:0/0:0); enzyme: Glycerol-3-phosphate acyltransferase
3. LysoPA(a-13:0/0:0) + Isotetradecanoyl-CoA => PA(a-13:0/i-14:0) + Coenzyme A; enzyme: 1-Acyl-sn-glycerol-3-phosphate acyltransferase epsilon
4. Cytidine triphosphate + PA(a-13:0/i-14:0) => Pyrophosphate + CDP-DG(a-13:0/i-14:0); enzyme: Phosphatidate cytidylyltransferase 2
5. CDP-DG(a-13:0/i-14:0) + Glycerol 3-phosphate => PGP(a-13:0/i-14:0) + Cytidine monophosphate; enzyme: CDP-diacylglycerol--glycerol-3-phosphate 3-phosphatidyltransferase, mitochondrial

## Proteins
Glycerol-3-phosphate dehydrogenase [NAD(+)], cytoplasmic (GPD1, Q5EA88); Glycerol-3-phosphate dehydrogenase [NAD(+)], cytoplasmic (GPD1, Q2HJE6); Phosphatidate cytidylyltransferase 2 (CDS2, A0JNC1); CDP-diacylglycerol--glycerol-3-phosphate 3-phosphatidyltransferase, mitochondrial (PGS1, Q2KJ28); Glycerol-3-phosphate acyltransferase; 1-Acyl-sn-glycerol-3-phosphate acyltransferase epsilon; Phosphatidylglycerophosphatase and protein-tyrosine phosphatase 1; Cardiolipin synthase

## Genes in the diagram
GPAM, AGPAT4, PTPMT1, CRLS1

## Metabolites
Anteisotridecanoyl-CoA; CDP-DG(a-13:0/i-14:0); CDP-DG(i-12:0/i-21:0); Coenzyme A; Cytidine monophosphate; Cytidine triphosphate; Dihydroxyacetone phosphate; Glycerol 3-phosphate; Hydrogen Ion; Isotetradecanoyl-CoA; LysoPA(a-13:0/0:0); NAD; NADH; PA(a-13:0/i-14:0); PG(16:0/16:0); PGP(a-13:0/i-14:0); Phosphate; Pyrophosphate; Water

## References
PMID 16305752, PMID 16276094, PMID 19393038